allWorkspace (diCenzo-GC/Tn-Core): Valine, leucine and isoleucine degradation
Organism: an organism or community that the file does not name
3 reactions and 1 gene.
The model file names no subsystems; reactions are grouped by the subsystem or pathway that their identifiers have in BiGG, VMH, KEGG or MetaCyc, so a group may be only a fragment of its pathway.

1. L-Leucine:2-oxoglutarate aminotransferase, EC 2.6.1.42, 2.6.1.6, 2.6.1.67
   2-Oxoglutarate + L-Leucine <=> L-Glutamate + 4MOP  (cytosol)
   Genes: smc00042
   Note: PROTEIN_ASSOCIATION:(ilvE2 or ilvE1);KEGG_RID:R01090;PROTEIN_CLASS:2.6.1.6

2. L-Isoleucine:2-oxoglutarate aminotransferase, EC 2.6.1.42
   2-Oxoglutarate + L-Isoleucine <=> L-Glutamate + 3MOP  (cytosol)
   Genes: smc00042
   Note: PROTEIN_ASSOCIATION:(ilvE2 or ilvE1);KEGG_RID:R02199;PROTEIN_CLASS:2.6.1.42

3. L-Valine:2-oxoglutarate aminotransferase, EC 2.6.1.42, 2.6.1.6
   L-Valine + 2-Oxoglutarate <=> 3-Methyl-2-oxobutanoate + L-Glutamate  (cytosol)
   Genes: smc00042
   Note: PROTEIN_ASSOCIATION:(ilvE2 or ilvE1);KEGG_RID:R01214;PROTEIN_CLASS:2.6.1.6